Cardiolipin Biosynthesis CL(11:0/15:0/i-24:0/i-24:0) (SMP0609920)

Organism: Rattus norvegicus
Category: Metabolite Pathway / Metabolic
Propagated by homology from SMP0184635

Description
Cardiolipin (CL) is an important component of the inner mitochondrial membrane where it constitutes about 20% of the total lipid composition. It is essential for the optimal function of numerous enzymes that are involved in mitochondrial energy metabolism (Wikipedia). Cardiolipin biosynthesis occurs mainly in the mitochondria, but there also exists an alternative synthesis route for CDP-diacylglycerol that takes place in the endoplasmic reticulum. This second route may supplement this pathway. All membrane-localized enzymes are coloured dark green in the image. First, dihydroxyacetone phosphate (or glycerone phosphate) from glycolysis is used by the cytosolic enzyme glycerol-3-phosphate dehydrogenase [NAD(+)] to synthesize sn-glycerol 3-phosphate. Second, the mitochondrial outer membrane enzyme glycerol-3-phosphate acyltransferase esterifies an acyl-group to the sn-1 position of sn-glycerol 3-phosphate to form 1-acyl-sn-glycerol 3-phosphate (lysophosphatidic acid or LPA). Third, the enzyme 1-acyl-sn-glycerol-3-phosphate acyltransferase converts LPA into phosphatidic acid (PA or 1,2-diacyl-sn-glycerol 3-phosphate) by esterifying an acyl-group to the sn-2 position of the glycerol backbone. PA is then transferred to the inner mitochondrial membrane to continue cardiolipin synthesis. Fourth, magnesium-dependent phosphatidate cytidylyltransferase catalyzes the conversion of PA into CDP-diacylglycerol. Fifth, CDP-diacylglycerol--glycerol-3-phosphate 3-phosphatidyltransferase synthesizes phosphatidylglycerophosphate (PGP). Sixth, phosphatidylglycerophosphatase and protein-tyrosine phosphatase dephosphorylates PGP to form phosphatidylglycerol (PG). Last, cardiolipin synthase catalyzes the synthesis of cardiolipin by transferring a phosphatidyl group from a second CDP-diacylglycerol to PG. It requires a divalent metal cation cofactor.

References
PMID 15057822, PMID 22673903, PMID 15489334, PMID 15632090